Lactobacillus plantarum strain RI-189 (Tjmoutinho/Lactobacillus): Phenylalanine, tyrosine and tryptophan biosynthesis
Organism: Lactiplantibacillus plantarum
16 reactions and 13 genes.
The model file names no subsystems; reactions are grouped by the subsystem or pathway that their identifiers have in BiGG, VMH, KEGG or MetaCyc, so a group may be only a fragment of its pathway.

1. ATP:shikimate 3-phosphotransferase, EC 2.7.1.71
   ATP + Shikimate <=> ADP + H+ + 3-phosphoshikimate  (cytosol)
   Genes: 1590_._362_._peg_._2265

2. Phosphoenolpyruvate:3-phosphoshikimate 5-O-(1-carboxyvinyl)-transferase, EC 2.5.1.19
   Phosphoenolpyruvate + 3-phosphoshikimate => Phosphate + 5-O--1-Carboxyvinyl-3-phosphoshikimate  (cytosol)

3. 5-O-(1-Carboxyvinyl)-3-phosphoshikimate phosphate-lyase (chorismate-forming), EC 4.2.3.5
   5-O--1-Carboxyvinyl-3-phosphoshikimate => Phosphate + Chorismate  (cytosol)
   Genes: 1590_._362_._peg_._2261

4. Chorismate pyruvate-lyase (amino-accepting), EC 4.1.3.27
   L-Glutamine + Chorismate => Pyruvate + L-Glutamate + H+ + Anthranilate  (cytosol)
   Genes: 1590_._362_._peg_._1996

5. N-(5-Phospho-D-ribosyl)anthranilate:pyrophosphate phosphoribosyl-transferase, EC 2.4.2.18
   Anthranilate + PRPP => PPi + H+ + N-5-phosphoribosyl-anthranilate  (cytosol)
   Genes: 1590_._362_._peg_._1994

6. N-(5-Phospho-beta-D-ribosyl)anthranilate ketol-isomerase, EC 5.3.1.24
   N-5-phosphoribosyl-anthranilate <=> 1-(2-carboxyphenylamino)-1-deoxyribulose 5-phosphate  (cytosol)
   Genes: 1590_._362_._peg_._1992

7. 1-(2-Carboxyphenylamino)-1-deoxy-D-ribulose-5-phosphate carboxy-lyase(cyclizing), EC 4.1.1.48
   H+ + 1-(2-carboxyphenylamino)-1-deoxyribulose 5-phosphate => H2O + CO2 + Indoleglycerol phosphate  (cytosol)
   Genes: 1590_._362_._peg_._1993

8. (1S,2R)-1-C-(indol-3-yl)glycerol 3-phosphate D-glyceraldehyde-3-phosphate-lyase, EC 4.1.2.8, 4.2.1.20
   Indoleglycerol phosphate <=> Glyceraldehyde3-phosphate + indol  (cytosol)
   Genes: 1590_._362_._peg_._1990 and 1590_._362_._peg_._1991

9. L-serine hydro-lyase (adding indole; L-tryptophan-forming), EC 4.2.1.122, 4.2.1.20
   L-Serine + indol => H2O + L-Tryptophan  (cytosol)
   Genes: 1590_._362_._peg_._1990 and 1590_._362_._peg_._1991

10. chorismate pyruvate-lyase (amino-accepting; anthranilate-forming), EC 4.1.3.27
   NH3 + Chorismate => H2O + Pyruvate + H+ + Anthranilate  (cytosol)
   Genes: 1590_._362_._peg_._1996

11. Prephenate:NAD+ oxidoreductase(decarboxylating), EC 1.3.1.12
   NAD + Prephenate => NADH + CO2 + p-hydroxyphenylpyruvate  (cytosol)
   Genes: 1590_._362_._peg_._2264

12. Prephenate:NADP+ oxidoreductase(decarboxylating), EC 1.3.1.13
   NADP + Prephenate => NADPH + CO2 + p-hydroxyphenylpyruvate  (cytosol)
   Genes: 1590_._362_._peg_._2264

13. Shikimate:NADP+ 3-oxidoreductase, EC 1.1.1.25, 1.1.1.282
   NADP + Shikimate <=> NADPH + H+ + 3-Dehydroshikimate  (cytosol)
   Genes: 1590_._362_._peg_._1351

14. Phosphoenolpyruvate:D-erythrose-4-phosphate C-(1-carboxyvinyl)transferase (phosphate hydrolysing, 2-carboxy-2-oxoethyl-forming), EC 2.5.1.54, 4.1.2.15
   H2O + Phosphoenolpyruvate + D-Erythrose4-phosphate => Phosphate + DAHP  (cytosol)
   Genes: 1590_._362_._peg_._545

15. 2-Dehydro-3-deoxy-D-arabino-heptonate 7-phosphate phosphate-lyase (cyclyzing), EC 4.2.3.4
   DAHP => Phosphate + 5-Dehydroquinate  (cytosol)
   Genes: 1590_._362_._peg_._544

16. 3-Dehydroquinate hydro-lyase, EC 4.2.1.10
   5-Dehydroquinate => H2O + 3-Dehydroshikimate  (cytosol)
   Genes: 1590_._362_._peg_._1353